One subsystem of Bifidobacterium_longum_NCC2705_SEED_model (yw595/SEED), a genome-scale metabolic model of Bifidobacterium longum NCC2705: 7 reactions and 8 genes.

1. Shikimate:NADP+ 5-oxidoreductase, EC 1.1.1.282
   NADP + Shikimate <-> NADPH + H+ + 3-Dehydroshikimate  (cytosol)
   Genes: peg.654

2. Phosphoenolpyruvate:D-erythrose-4-phosphate, EC 4.1.2.15
   H2O + Phosphoenolpyruvate + D-Erythrose4-phosphate -> Phosphate + H+ + DAHP  (cytosol)
   Genes: (peg.292 and peg.293) or (peg.366)

3. 2-Dehydro-3-deoxy-D-arabino-heptonate 7-phosphate phosphate-lyase, EC 4.2.3.4
   DAHP -> Phosphate + H+ + 5-Dehydroquinate  (cytosol)
   Genes: peg.821

4. 3-Dehydroquinate hydro-lyase, EC 4.2.1.10
   5-Dehydroquinate -> H2O + 3-Dehydroshikimate  (cytosol)
   Genes: peg.820

5. ATP:shikimate 3-phosphotransferase, EC 2.7.1.71
   ATP + Shikimate <-> ADP + 3-phosphoshikimate  (cytosol)
   Genes: peg.821

6. Phosphoenolpyruvate:3-phosphoshikimate, EC 2.5.1.19
   Phosphoenolpyruvate + 3-phosphoshikimate <-> Phosphate + H+ + 5-O--1-Carboxyvinyl-3-phosphoshikimate  (cytosol)
   Genes: peg.911

7. 5-O-(1-Carboxyvinyl)-3-phosphoshikimate phosphate-lyase, EC 4.2.3.5
   5-O--1-Carboxyvinyl-3-phosphoshikimate -> Phosphate + H+ + Chorismate  (cytosol)
   Genes: peg.822

Subsystem: Common Pathway For Synthesis of Aromatic Compounds (DAHP synthase to chorismate)